1100700.0 (lanl/friendlyNets): Reactions with no subsystem (part 1 of 3)
Organism: Limnohabitans sp. 2KL-3
364 reactions and 242 genes.

1. FACOAL160(ISO), EC 6.2.1.3
   fa6 + ATP + CoA -> AMP + fa6coa + PPi  (cytosol)
   Genes: WP_089960919.1 or WP_089963408.1 or WP_089956212.1 or WP_194944827.1 or WP_089952839.1 or WP_089961965.1 or WP_089951832.1 or WP_089962012.1 or WP_228769279.1 or WP_089953775.1 or WP_089961775.1 or WP_089961934.1 or WP_089963892.1 or WP_089962225.1 or WP_089953765.1 or WP_089961385.1

2. [Acyl-carrier-protein] acetyltransferase
   Myristoyl-ACP + CoA <-> Myristoyl-CoA + ACP  (cytosol)
   Genes: WP_089954975.1

3. stearyl-ACP:[acyl-carrier-protein] transferase, EC 2.3.1.3
   Octodecanoyl-ACP + CoA + H+ <-> strcoa + ACP  (cytosol)
   Genes: WP_089954975.1

4. acyl-[acyl-carrier-protein] synthetase  (n-C16:1), EC 6.2.1.20
   ATP + ACP + hexadecenoate -> Hexadecenoyl-ACP + PPi + AMP + 2 H+  (cytosol)
   Genes: WP_089951953.1 or WP_019427049.1

5. palmitate-[acyl-carrier-protein] ligase, EC 6.2.1.20
   ATP + Palmitate + ACP -> Palmitoyl-ACP + PPi + AMP + 2 H+  (cytosol)
   Genes: WP_089951953.1

6. glycerol-3-phosphate acyltransferase (C16:0), EC 2.3.1.15
   2 H+ + Glycerol-3-phosphate + Palmitoyl-ACP -> ACP + 1-hexadecanoyl-sn-glycerol 3-phosphate  (cytosol)
   Genes: WP_019427049.1

7. acyl-[acyl-carrier-protein] synthetase  (n-C8:0), EC 6.2.1.20, 6.2.1.47
   octanoate + ATP + ACP -> Octanoyl-ACP + PPi + AMP + H+  (cytosol)
   Genes: WP_089951953.1

8. laurate-[acyl-carrier-protein] ligase, EC 6.2.1.20
   ATP + ddca + ACP -> PPi + AMP + H+ + Dodecanoyl-ACP  (cytosol)
   Genes: WP_019427049.1 or WP_089951953.1

9. glycerol-3-phosphate acyltransferase (C12:0), EC 2.3.1.15
   Glycerol-3-phosphate + Dodecanoyl-ACP -> ACP + 1-dodecanoyl-sn-glycerol 3-phosphate  (cytosol)
   Genes: WP_019427049.1

10. acyl-[acyl-carrier-protein] synthetase  (n-C14:1), EC 6.2.1.20
   ATP + ACP + tetradecenoate -> PPi + AMP + 2 H+ + Tetradecenoyl-ACP  (cytosol)
   Genes: WP_019427049.1

11. glycerol-3-phosphate acyltransferase (C14:1), EC 2.3.1.15
   Tetradecenoyl-ACP + 2 H+ + Glycerol-3-phosphate -> ACP + 1-tetradec-7-enoyl-sn-glycerol 3-phosphate  (cytosol)
   Genes: WP_019427049.1

12. biomass
   0.00280616 Siroheme + 0.00280616 Mn2+ + 0.00280616 Zn2+ + 0.0250106 core oligosaccharide lipid A + 0.00280616 Ca2+ + 0.0311453 Stearoylcardiolipin (B. subtilis) + 0.00280616 Cl- + 0.00280616 Calomide + 0.00280616 Tetrahydrofolate + 0.00280616 Ubiquinone-8 + 0.00280616 Heme + 0.00280616 Fe2+ + 0.0250106 Peptidoglycan polymer (n subunits) + 0.00280616 Menaquinone 8 + 0.00280616 Riboflavin + 0.00280616 NAD + 40.1102 ATP + 0.219088 L-Glutamate + 0.0908319 UTP + 0.00280616 FMN + 0.00280616 Spermidine + 0.00280616 CoA + 0.0311453 phosphatidylethanolamine dioctadecanoyl + 0.0311453 Phosphatidylglycerol dioctadecanoyl + 0.00280616 Sulfate + 0.427934 L-Alanine + DNA replication + 0.211073 L-Threonine + 0.00280616 10-Formyltetrahydrofolate + 0.00280616 Pyridoxal phosphate + 0.00280616 BIOT + 0.00280616 ACP + 0.246697 L-Arginine + 0.00280616 S-Adenosyl-L-methionine + 0.0157642 TTP + Protein biosynthesis + 0.135407 GTP + 0.375389 L-Leucine + 0.00280616 GSH + 0.00280616 Co2+ + 0.00280616 Cu2+ + 0.200831 L-Aspartate + 0.184355 L-Proline + 0.0841036 CTP + 0.00280616 2-Demethylmenaquinone 8 + 0.241799 L-Isoleucine + 0.219088 L-Glutamine + 0.00280616 NADP + 0.00280616 5-Methyltetrahydrofolate + 0.50987 Glycine + 0.154519 L-Phenylalanine + RNA transcription + 0.00280616 Putrescine + 0.0162769 dCTP + 0.200831 L-Asparagine + 0.127801 L-Methionine + 0.00280616 UDP-N-acetylglucosamine + 0.0157642 dATP + 0.352233 L-Valine + 0.0250106 Bactoprenyl diphosphate + 0.120677 L-Tyrosine + 0.0472019 L-Tryptophan + 0.0162769 dGTP + 0.00280616 fe3 + 0.0761465 L-Cysteine + 0.00280616 TPP + 0.0792636 L-Histidine + 35.5403 H2O + 0.00280616 FAD + 0.179456 L-Serine + 0.00280616 K+ + 0.285438 L-Lysine + 0.00280616 Mg -> Biomass + 0.00280616 Dimethylbenzimidazole + 0.00280616 apo-ACP + 40 ADP + 40 H+ + 0.4846 PPi + 39.9972 Phosphate + 0.0250106 Peptidoglycan polymer (n-1 subunits) + 0.00280616 Cobinamide  (cytosol)

13. Teichoic acid (glucose substituted) export, EC 3.6.3.40
   Prenol-45n teichoic acid-glucose substituted + Peptidoglycan polymer (n-1 subunits) <-> glycerol teichoic acid (n=45), linked, glucose substituted + H+ + Undecaprenylphosphate  (cytosol)
   Genes: WP_089957967.1 or WP_089957845.1

14. Teichoic acid (unsubstituted) export, EC 3.6.3.40
   Prenol-45n teichoic acid + Peptidoglycan polymer (n-1 subunits) <-> glycerol teichoic acid (n=45), linked, unsubstituted + H+ + Undecaprenylphosphate  (cytosol)
   Genes: WP_089957967.1 or WP_089957845.1

15. Teichoic acid (D-alanine substituted) export, EC 3.6.3.40
   Prenol-45n teichoic acid-alanine substituted + Peptidoglycan polymer (n-1 subunits) <-> glycerol teichoic acid (n=45), linked, D-ala substituted + H+ + Undecaprenylphosphate  (cytosol)
   Genes: WP_089957967.1 or WP_089957845.1

16. Peptidoglycan subunit synthesis
   Undecaprenyl-diphospho-N-acetylmuramoyl--N-acetylglucosamine-L-ala-D-glu-meso-2-6-diaminopimeloyl-D-ala-D-ala + Peptidoglycan polymer (n-1 subunits) <-> Bactoprenyl diphosphate + Peptidoglycan polymer (n subunits)  (cytosol)
   Genes: WP_228769099.1

17. Lysophospholipase L1 (2-acylglycerophosphotidate, n-C14:1) (periplasm), EC 3.1.1.5
   1-tetradec-7-enoyl-sn-glycerol 3-phosphate + H2O -> 2 H+ + Glycerol-3-phosphate + tetradecenoate  (cytosol)
   Genes: WP_194944861.1

18. isopentadecanoyl-CDPdiacylglycerol:sn-glycerol-3-phosphate 3-phosphatidyltransferase, EC 2.7.8.5
   Glycerol-3-phosphate + CDP-1,2-diisopentadecanoylglycerol <-> Diisopentadecanoylphosphatidylglycerophosphate + CMP  (cytosol)
   Genes: WP_089961565.1

19. isopentadecanoyl-Phosphatidylglycerophosphate phosphohydrolase, EC 3.1.3.27
   H2O + Diisopentadecanoylphosphatidylglycerophosphate -> Diisopentadecanoylphosphatidylglycerol + Phosphate + H+  (cytosol)
   Genes: WP_089951903.1

20. Lysophospholipase L2 (2-acylglycerophosphotidate, n-C12:0), EC 3.1.1.5
   2-dodecanoyl-sn-glycerol 3-phosphate + H2O <-> ddca + 2 H+ + Glycerol-3-phosphate  (cytosol)
   Genes: WP_194944861.1

21. Lysophospholipase L1 (2-acylglycerophosphotidate, n-C12:0) (periplasm), EC 3.1.1.5
   1-dodecanoyl-sn-glycerol 3-phosphate + H2O <-> H+ + Glycerol-3-phosphate + ddca  (cytosol)
   Genes: WP_194944861.1

22. Lysophospholipase L2 (2-acylglycerophosphotidate, n-C18:1), EC 3.1.1.5
   2-octadec-11-enoyl-sn-glycerol 3-phosphate + H2O <-> 2 H+ + Glycerol-3-phosphate + octadecenoate  (cytosol)
   Genes: WP_194944861.1

23. Lysophospholipase L1 (2-acylglycerophosphotidate, n-C18:1) (periplasm), EC 3.1.1.5
   1-octadec-11-enoyl-sn-glycerol 3-phosphate + H2O <-> 2 H+ + Glycerol-3-phosphate + octadecenoate  (cytosol)
   Genes: WP_194944861.1

24. anteisopentadecanoyl-CDPdiacylglycerol:sn-glycerol-3-phosphate 3-phosphatidyltransferase, EC 2.7.8.5
   Glycerol-3-phosphate + CDP-1,2-dianteisopentadecanoylglycerol <-> Dianteisopentadecanoylphosphatidylglycerophosphate + CMP  (cytosol)
   Genes: WP_089961565.1

25. anteisopentadecanoyl-Phosphatidylglycerophosphate phosphohydrolase, EC 3.1.3.27
   H2O + Dianteisopentadecanoylphosphatidylglycerophosphate -> Dianteisopentadecanoylphosphatidylglycerol + Phosphate + H+  (cytosol)
   Genes: WP_089951903.1

26. Lysophospholipase L1 (2-acylglycerophosphotidate, n-C16:0) (periplasm), EC 3.1.1.5
   1-hexadecanoyl-sn-glycerol 3-phosphate + H2O <-> 2 H+ + Glycerol-3-phosphate + Palmitate  (cytosol)
   Genes: WP_194944861.1

27. Phosphatidylglycerol synthase (n-C16:0), EC 2.7.8.5
   CDP-1,2-dihexadecanoylglycerol + Glycerol-3-phosphate <-> Phosphatidylglycerophosphate dihexadecanoyl + CMP  (cytosol)
   Genes: WP_089961565.1

28. phosphatidylglycerol phosphate phosphatase (n-C16:0), EC 3.1.3.27
   H2O + Phosphatidylglycerophosphate dihexadecanoyl -> Phosphate + H+ + Phosphatidylglycerol dihexadecanoyl  (cytosol)
   Genes: WP_089951903.1

29. apolipoprotein N-acyltransferase (phosphatidylglycerol, periplasm)
   Phosphatidylglycerol dihexadecanoyl + applipoprotein <-> 2-Acyl-sn-glycero-3-phosphoglycerol hexadecanoyl + H+ + Lipoprotein  (cytosol)
   Genes: WP_089952533.1

30. apolipoprotein N-acyltransferase (phosphatidylethanolamine, periplasm)
   applipoprotein + phosphatidylethanolamine dihexadecanoyl <-> Lipoprotein + H+ + 2-Acyl-sn-glycero-3-phosphoethanolamine (n-C16:0)  (cytosol)
   Genes: WP_089952533.1

31. Lysophospholipase L2 (2-acylglycerophosphoethanolamine, n-C16:0), EC 3.1.1.5
   2-Acyl-sn-glycero-3-phosphoethanolamine (n-C16:0) + H2O <-> Palmitate + H+ + Glycerophosphoethanolamine  (cytosol)
   Genes: WP_194944861.1

32. 2-acyl-glycerophospho-glycerol acyltransferase (n-C16:0), EC 2.3.1.40
   ATP + Palmitate + 2-Acyl-sn-glycero-3-phosphoglycerol hexadecanoyl -> PPi + AMP + H+ + Phosphatidylglycerol dihexadecanoyl  (cytosol)
   Genes: WP_089951953.1

33. 2-acyl-glycerophospho-ethanolamine acyltransferase (n-C16:0), EC 2.3.1.40
   ATP + Palmitate + 2-Acyl-sn-glycero-3-phosphoethanolamine (n-C16:0) -> PPi + AMP + H+ + phosphatidylethanolamine dihexadecanoyl  (cytosol)
   Genes: WP_089951953.1

34. Lysophospholipase L2 (2-acylglycerophosphotidate, n-C16:0), EC 3.1.1.5
   2-hexadecanoyl-sn-glycerol 3-phosphate + H2O <-> 2 H+ + Glycerol-3-phosphate + Palmitate  (cytosol)
   Genes: WP_194944861.1

35. Phosphatidylglycerol synthase (n-C18:1), EC 2.7.8.5
   CDP-1,2-dioctadec-11-enoylglycerol + Glycerol-3-phosphate <-> Phosphatidylglycerophosphate dioctadec-11-enoyl + CMP  (cytosol)
   Genes: WP_089961565.1

36. phosphatidylglycerol phosphate phosphatase (n-C18:1), EC 3.1.3.27
   H2O + Phosphatidylglycerophosphate dioctadec-11-enoyl -> Phosphate + H+ + Phosphatidylglycerol dioctadec-11-enoyl  (cytosol)
   Genes: WP_089951903.1

37. Lysophospholipase L2 (2-acylglycerophosphotidate, n-C18:0), EC 3.1.1.5
   2-octadecanoyl-sn-glycerol 3-phosphate + H2O <-> 2 H+ + Glycerol-3-phosphate + ocdca  (cytosol)
   Genes: WP_194944861.1

38. Lysophospholipase L1 (2-acylglycerophosphotidate, n-C18:0) (periplasm), EC 3.1.1.5
   1-octadecanoyl-sn-glycerol 3-phosphate + H2O <-> H+ + Glycerol-3-phosphate + ocdca  (cytosol)
   Genes: WP_194944861.1

39. isohexadecanoyl-CDPdiacylglycerol:sn-glycerol-3-phosphate 3-phosphatidyltransferase, EC 2.7.8.5
   Glycerol-3-phosphate + CDP-1,2-diisohexadecanoylglycerol <-> CMP + Diisohexadecanoylphosphatidylglycerophosphate  (cytosol)
   Genes: WP_089961565.1

40. isohexadecanoyl-Phosphatidylglycerophosphate phosphohydrolase, EC 3.1.3.27
   Diisohexadecanoylphosphatidylglycerophosphate + H2O -> Diisohexadecanoylphosphatidylglycerol + Phosphate + H+  (cytosol)
   Genes: WP_089951903.1

41. Lysophospholipase L2 (2-acylglycerophosphotidate, n-C16:1), EC 3.1.1.5
   2-hexadec-9-enoyl-sn-glycerol 3-phosphate + H2O <-> 2 H+ + Glycerol-3-phosphate + hexadecenoate  (cytosol)
   Genes: WP_194944861.1

42. glycerol-3-phosphate dehydrogenase (menaquinone-8), EC 1.1.99.5
   Glycerol-3-phosphate + Menaquinone 8 -> Glycerone-phosphate + Menaquinol 8  (cytosol)
   Genes: WP_089963515.1

43. Glycerone phosphate phosphohydrolase (alkaline optimum), EC 3.1.3.1, 3.1.3.2
   H2O + Glycerone-phosphate -> Phosphate + Glycerone  (cytosol)
   Genes: WP_228769368.1 or WP_194944746.1 or WP_089963846.1 or WP_089951687.1 or WP_194944745.1 or WP_194944677.1 or WP_228769390.1

44. fumarate reductase, EC 1.3.99.1
   Fumarate + Menaquinol 8 <-> Succinate + Menaquinone 8  (cytosol)
   Genes: WP_089954861.1 and WP_089954858.1

45. fumarate reductase, EC 1.3.99.1
   2-Demethylmenaquinol 8 + Fumarate <-> 2-Demethylmenaquinone 8 + Succinate  (cytosol)
   Genes: WP_089954861.1 and WP_089954858.1

46. Glycolate oxidase
   Glycolate + 2-Demethylmenaquinone 8 -> Glyoxalate + 2-Demethylmenaquinol 8  (cytosol)
   Genes: WP_089952132.1 and WP_089952633.1 and WP_089952359.1

47. aldehyde dehydrogenase (glyoxylate, NAD)
   H2O + NAD + Glyoxalate <-> Oxalate + NADH + 2 H+  (cytosol)
   Genes: WP_089960937.1 or WP_089952031.1 or WP_089953079.1 or WP_089953967.1

48. Glycolate oxidase
   Glycolate + Ubiquinone-8 <-> Glyoxalate + Ubiquinol-8  (cytosol)
   Genes: WP_089952132.1 and WP_089952633.1 and WP_089952359.1

49. RXN-13329
   NH3 + Glyoxalate -> Iminoglycine + H2O  (cytosol)

50. S-adenosylmethione:2-demethylmenaquinone methyltransferase
   S-Adenosyl-L-methionine + 2-Demethylmenaquinone 8 -> S-Adenosyl-homocysteine + H+ + Menaquinone 8  (cytosol)

51. dihydroorotic acid (menaquinone-8), EC 1.3.3.1
   S-Dihydroorotate + Menaquinone 8 -> Orotate + Menaquinol 8  (cytosol)
   Genes: WP_089961068.1

52. L-Lactate dehydrogenase (menaquinone), EC 1.1.2.3
   L-Lactate + Menaquinone 8 -> Pyruvate + Menaquinol 8  (cytosol)
   Genes: WP_089961628.1 or WP_089954708.1

53. UTP:pyruvate 2-O-phosphotransferase, EC 2.7.1.40
   UTP + Pyruvate -> UDP + Phosphoenolpyruvate + H+  (cytosol)
   Genes: WP_089962562.1

54. CTP:pyruvate 2-O-phosphotransferase, EC 2.7.1.40
   Pyruvate + CTP -> Phosphoenolpyruvate + H+ + CDP  (cytosol)
   Genes: WP_089962562.1

55. Glycolate oxidase
   Glycolate + Menaquinone 8 -> Glyoxalate + Menaquinol 8  (cytosol)
   Genes: WP_089952132.1 and WP_089952633.1 and WP_089952359.1

56. Phosphatidylglycerol synthase (n-C18:0), EC 2.7.8.5
   Glycerol-3-phosphate + CDP-1,2-dioctadecanoylglycerol <-> CMP + Phosphatidylglycerophosphate dioctadecanoyl  (cytosol)
   Genes: WP_089961565.1

57. phosphatidylglycerol phosphate phosphatase (n-C18:0), EC 3.1.3.27
   Phosphatidylglycerophosphate dioctadecanoyl + H2O -> Phosphate + H+ + Phosphatidylglycerol dioctadecanoyl  (cytosol)
   Genes: WP_089951903.1

58. stearoyl-cardiolipin synthase
   2 Phosphatidylglycerol dioctadecanoyl -> Glycerol + Stearoylcardiolipin (B. subtilis)  (cytosol)

59. Phosphatidylglycerol synthase (n-C14:1), EC 2.7.8.5
   Glycerol-3-phosphate + CDP-1,2-ditetradec-7-enoylglycerol <-> CMP + Phosphatidylglycerophosphate ditetradec-7-enoyl  (cytosol)
   Genes: WP_089961565.1

60. phosphatidylglycerol phosphate phosphatase (n-C14:1), EC 3.1.3.27
   Phosphatidylglycerophosphate ditetradec-7-enoyl + H2O -> Phosphatidylglycerol ditetradec-7-enoyl + Phosphate + H+  (cytosol)
   Genes: WP_089951903.1

61. Lysophospholipase L2 (2-acylglycerophosphotidate, n-C14:0), EC 3.1.1.5
   2-tetradecanoyl-sn-glycerol 3-phosphate + H2O <-> 2 H+ + Glycerol-3-phosphate + Myristic acid  (cytosol)
   Genes: WP_194944861.1

62. Glycerophosphodiester phosphodiesterase (Glycerophosphoserine), EC 3.1.4.46
   Glycerophosphoserine + H2O <-> L-Serine + H+ + Glycerol-3-phosphate  (cytosol)
   Genes: WP_089959870.1 or WP_089953760.1

63. isohexadecanoyl-CDPdiacylglycerol-serine O-phosphatidyltransferase, EC 2.7.8.8
   CDP-1,2-diisohexadecanoylglycerol + L-Serine -> Diisohexadecanoylphosphatidylserine + CMP + 2 H+  (cytosol)
   Genes: WP_089953928.1

64. isohexadecanoyl-phosphatidylserine decarboxylase, EC 4.1.1.65
   2 H+ + Diisohexadecanoylphosphatidylserine -> Diisohexadecanoylphosphatidylethanolamine + CO2  (cytosol)
   Genes: WP_089962504.1 or WP_228769111.1

65. isotetradecanoyl-CDPdiacylglycerol-serine O-phosphatidyltransferase, EC 2.7.8.8
   CDP-1,2-diisotetradecanoylglycerol + L-Serine -> Diisotetradecanoylphosphatidylserine + CMP + 2 H+  (cytosol)
   Genes: WP_089953928.1

66. isotetradecanoyl-phosphatidylserine decarboxylase, EC 4.1.1.65
   2 H+ + Diisotetradecanoylphosphatidylserine -> Diisotetradecanoylphosphatidylethanolamine + CO2  (cytosol)
   Genes: WP_089962504.1 or WP_228769111.1

67. Phosphatidylserine syntase (n-C14:0), EC 2.7.8.8
   CDP-1,2-ditetradecanoylglycerol + L-Serine -> phosphatidylserine ditetradecanoyl + CMP + 2 H+  (cytosol)
   Genes: WP_089953928.1

68. Phosphatidylserine decarboxylase (n-C14:0), EC 4.1.1.65
   2 H+ + phosphatidylserine ditetradecanoyl -> phosphatidylethanolamine ditetradecanoyl + CO2  (cytosol)
   Genes: WP_089962504.1 or WP_228769111.1

69. Phosphatidylserine syntase (n-C16:1), EC 2.7.8.8
   CDP-1,2-dihexadec-9-enoylglycerol + L-Serine -> phosphatidylserine dihexadec-9-enoyl + CMP + 2 H+  (cytosol)
   Genes: WP_089953928.1

70. Phosphatidylserine decarboxylase (n-C16:1), EC 4.1.1.65
   2 H+ + phosphatidylserine dihexadec-9-enoyl -> phosphatidylethanolamine dihexadec-9enoyl + CO2  (cytosol)
   Genes: WP_089962504.1 or WP_228769111.1

71. anteisopentadecanoyl-CDPdiacylglycerol-serine O-phosphatidyltransferase, EC 2.7.8.8
   CDP-1,2-dianteisopentadecanoylglycerol + L-Serine -> Dianteisopentadecanoylphosphatidylserine + CMP + 2 H+  (cytosol)
   Genes: WP_089953928.1

72. anteisopentadecanoyl-phosphatidylserine decarboxylase, EC 4.1.1.65
   2 H+ + Dianteisopentadecanoylphosphatidylserine -> Dianteisopentadecanoylphosphatidylethanolamine + CO2  (cytosol)
   Genes: WP_089962504.1 or WP_228769111.1

73. anteisoheptadecanoyl-CDPdiacylglycerol-serine O-phosphatidyltransferase, EC 2.7.8.8
   CDP-1,2-dianteisoheptadecanoylglycerol + L-Serine -> Dianteisoheptadecanoylphosphatidylserine + CMP + 2 H+  (cytosol)
   Genes: WP_089953928.1

74. anteisoheptadecanoyl-phosphatidylserine decarboxylase, EC 4.1.1.65
   2 H+ + Dianteisoheptadecanoylphosphatidylserine -> Dianteisoheptadecanoylphosphatidylethanolamine + CO2  (cytosol)
   Genes: WP_089962504.1 or WP_228769111.1

75. Phosphatidylserine syntase (n-C18:0), EC 2.7.8.8
   L-Serine + CDP-1,2-dioctadecanoylglycerol -> CMP + 2 H+ + phosphatidylserine dioctadecanoyl  (cytosol)
   Genes: WP_089953928.1

76. Phosphatidylserine decarboxylase (n-C18:0), EC 4.1.1.65
   phosphatidylserine dioctadecanoyl + 2 H+ -> CO2 + phosphatidylethanolamine dioctadecanoyl  (cytosol)
   Genes: WP_089962504.1 or WP_228769111.1

77. Phosphatidylserine syntase (n-C12:0), EC 2.7.8.8
   L-Serine + CDP-1,2-didodecanoylglycerol -> CMP + 2 H+ + phosphatidylserine didodecanoyl  (cytosol)
   Genes: WP_089953928.1

78. Phosphatidylserine decarboxylase (n-C12:0), EC 4.1.1.65
   phosphatidylserine didodecanoyl + 2 H+ -> phosphatidylethanolamine didodecanoyl + CO2  (cytosol)
   Genes: WP_089962504.1 or WP_228769111.1

79. isopentadecanoyl-CDPdiacylglycerol-serine O-phosphatidyltransferase, EC 2.7.8.8
   L-Serine + CDP-1,2-diisopentadecanoylglycerol -> CMP + 2 H+ + Diisopentadecanoylphosphatidylserine  (cytosol)
   Genes: WP_089953928.1

80. isopentadecanoyl-phosphatidylserine decarboxylase, EC 4.1.1.65
   Diisopentadecanoylphosphatidylserine + 2 H+ -> Diisopentadecanoylphosphatidylethanolamine + CO2  (cytosol)
   Genes: WP_089962504.1 or WP_228769111.1

81. isoheptadecanoyl-CDPdiacylglycerol-serine O-phosphatidyltransferase, EC 2.7.8.8
   CDP-1,2-diisoheptadecanoylglycerol + L-Serine -> Diisoheptadecanoylphosphatidylserine + CMP + 2 H+  (cytosol)
   Genes: WP_089953928.1

82. isoheptadecanoyl-phosphatidylserine decarboxylase, EC 4.1.1.65
   2 H+ + Diisoheptadecanoylphosphatidylserine -> Diisoheptadecanoylphosphatidylethanolamine + CO2  (cytosol)
   Genes: WP_089962504.1 or WP_228769111.1

83. Phosphatidylserine syntase (n-C18:1), EC 2.7.8.8
   L-Serine + CDP-1,2-dioctadec-11-enoylglycerol -> phosphatidylserine dioctadec-11-enoyl + CMP + 2 H+  (cytosol)
   Genes: WP_089953928.1

84. Phosphatidylserine decarboxylase (n-C18:1), EC 4.1.1.65
   2 H+ + phosphatidylserine dioctadec-11-enoyl -> CO2 + phosphatidylethanolamine dioctadec-11-enoyl  (cytosol)
   Genes: WP_089962504.1 or WP_228769111.1

85. Phosphatidylserine syntase (n-C14:1), EC 2.7.8.8
   L-Serine + CDP-1,2-ditetradec-7-enoylglycerol -> CMP + 2 H+ + phosphatidylserine ditetradec-7-enoyl  (cytosol)
   Genes: WP_089953928.1

86. Phosphatidylserine decarboxylase (n-C14:1), EC 4.1.1.65
   phosphatidylserine ditetradec-7-enoyl + 2 H+ -> CO2 + phosphatidylethanolamine ditetradec-7-enoyl  (cytosol)
   Genes: WP_089962504.1 or WP_228769111.1

87. Phosphatidylserine syntase (n-C16:0), EC 2.7.8.8
   L-Serine + CDP-1,2-dihexadecanoylglycerol -> CMP + 2 H+ + phosphatidylserine dihexadecanoyl  (cytosol)
   Genes: WP_089953928.1

88. Phosphatidylserine decarboxylase (n-C16:0), EC 4.1.1.65
   phosphatidylserine dihexadecanoyl + 2 H+ -> CO2 + phosphatidylethanolamine dihexadecanoyl  (cytosol)
   Genes: WP_089962504.1 or WP_228769111.1

89. anteisoheptadecanoyl-CDPdiacylglycerol:sn-glycerol-3-phosphate 3-phosphatidyltransferase, EC 2.7.8.5
   Glycerol-3-phosphate + CDP-1,2-dianteisoheptadecanoylglycerol <-> CMP + Dianteisoheptadecanoylphosphatidylglycerophosphate  (cytosol)
   Genes: WP_089961565.1

90. anteisoheptadecanoyl-Phosphatidylglycerophosphate phosphohydrolase, EC 3.1.3.27
   Dianteisoheptadecanoylphosphatidylglycerophosphate + H2O -> Dianteisoheptadecanoylphosphatidylglycerol + Phosphate + H+  (cytosol)
   Genes: WP_089951903.1

91. Phosphatidylglycerol synthase (n-C14:0), EC 2.7.8.5
   Glycerol-3-phosphate + CDP-1,2-ditetradecanoylglycerol <-> CMP + Phosphatidylglycerophosphate ditetradecanoyl  (cytosol)
   Genes: WP_089961565.1

92. phosphatidylglycerol phosphate phosphatase (n-C14:0), EC 3.1.3.27
   Phosphatidylglycerophosphate ditetradecanoyl + H2O -> Phosphatidylglycerol ditetradecanoyl + Phosphate + H+  (cytosol)
   Genes: WP_089951903.1

93. isoheptadecanoyl-CDPdiacylglycerol:sn-glycerol-3-phosphate 3-phosphatidyltransferase, EC 2.7.8.5
   Glycerol-3-phosphate + CDP-1,2-diisoheptadecanoylglycerol <-> CMP + Diisoheptadecanoylphosphatidylglycerophosphate  (cytosol)
   Genes: WP_089961565.1

94. isoheptadecanoyl-Phosphatidylglycerophosphate phosphohydrolase, EC 3.1.3.27
   Diisoheptadecanoylphosphatidylglycerophosphate + H2O -> Diisoheptadecanoylphosphatidylglycerol + Phosphate + H+  (cytosol)
   Genes: WP_089951903.1

95. Lysophospholipase L1 (2-acylglycerophosphotidate, n-C16:1) (periplasm), EC 3.1.1.5
   1-hexadec-9-enoyl-sn-glycerol 3-phosphate + H2O <-> 2 H+ + Glycerol-3-phosphate + hexadecenoate  (cytosol)
   Genes: WP_194944861.1

96. isotetradecanoyl-CDPdiacylglycerol:sn-glycerol-3-phosphate 3-phosphatidyltransferase, EC 2.7.8.5
   Glycerol-3-phosphate + CDP-1,2-diisotetradecanoylglycerol <-> CMP + Diisotetradecanoylphosphatidylglycerophosphate  (cytosol)
   Genes: WP_089961565.1

97. isotetradecanoyl-Phosphatidylglycerophosphate phosphohydrolase, EC 3.1.3.27
   Diisotetradecanoylphosphatidylglycerophosphate + H2O -> Diisotetradecanoylphosphatidylglycerol + Phosphate + H+  (cytosol)
   Genes: WP_089951903.1

98. Lysophospholipase L1 (2-acylglycerophosphotidate, n-C14:0) (periplasm), EC 3.1.1.5
   H2O + 1-tetradecanoyl-sn-glycerol 3-phosphate <-> H+ + Glycerol-3-phosphate + Myristic acid  (cytosol)
   Genes: WP_194944861.1

99. Phosphatidylglycerol synthase (n-C12:0), EC 2.7.8.5
   Glycerol-3-phosphate + CDP-1,2-didodecanoylglycerol <-> CMP + Phosphatidylglycerophosphate didodecanoyl  (cytosol)
   Genes: WP_089961565.1

100. phosphatidylglycerol phosphate phosphatase (n-C14:0), EC 3.1.3.27
   Phosphatidylglycerophosphate didodecanoyl + H2O -> Phosphatidylglycerol didodecanoyl + Phosphate + H+  (cytosol)
   Genes: WP_089951903.1

101. Phosphatidylglycerol synthase (n-C16:1), EC 2.7.8.5
   Glycerol-3-phosphate + CDP-1,2-dihexadec-9-enoylglycerol <-> CMP + Phosphatidylglycerophosphate dihexadec-9-enoyl  (cytosol)
   Genes: WP_089961565.1

102. phosphatidylglycerol phosphate phosphatase (n-C16:1), EC 3.1.3.27
   Phosphatidylglycerophosphate dihexadec-9-enoyl + H2O -> Phosphatidylglycerol dihexadec-9-enoyl + Phosphate + H+  (cytosol)
   Genes: WP_089951903.1

103. Lysophospholipase L2 (2-acylglycerophosphoethanolamine, n-C14:0), EC 3.1.1.5
   2-Acyl-sn-glycero-3-phosphoethanolamine tetradecanoyl + H2O <-> Myristic acid + H+ + Glycerophosphoethanolamine  (cytosol)
   Genes: WP_194944861.1

104. Lysophospholipase L1 (2-acylglycerophosphoethanolamine, n-C16:1) (periplasm), EC 3.1.1.5
   1-Acyl-sn-glycero-3-phosphoethanolamine hexadec-9-enoyl + H2O <-> Glycerophosphoethanolamine + hexadecenoate + H+  (cytosol)
   Genes: WP_194944861.1

105. Lysophospholipase L2 (2-acylglycerophosphoethanolamine, n-C12:0), EC 3.1.1.5
   2-Acyl-sn-glycero-3-phosphoethanolamine dodecanoyl + H2O <-> H+ + Glycerophosphoethanolamine + ddca  (cytosol)
   Genes: WP_194944861.1

106. Lysophospholipase L1 (2-acylglycerophosphoethanolamine, n-C18:1) (periplasm), EC 3.1.1.5
   L-2-Lysophosphatidylethanolamine + H2O <-> H+ + Glycerophosphoethanolamine + octadecenoate  (cytosol)
   Genes: WP_194944861.1

107. Lysophospholipase L2 (2-acylglycerophosphoethanolamine, n-C18:1), EC 3.1.1.5
   2-Acyl-sn-glycero-3-phosphoethanolamine octadec-11-enoyl + H2O <-> H+ + Glycerophosphoethanolamine + octadecenoate  (cytosol)
   Genes: WP_194944861.1

108. Lysophospholipase L2 (2-acylglycerophosphoethanolamine, n-C18:0), EC 3.1.1.5
   H2O + 2-Acyl-sn-glycero-3-phosphoethanolamine (n-C18:0) <-> H+ + Glycerophosphoethanolamine + ocdca  (cytosol)
   Genes: WP_194944861.1

109. Lysophospholipase L1 (2-acylglycerophosphoethanolamine, n-C14:0) (periplasm), EC 3.1.1.5
   1-Acyl-sn-glycero-3-phosphoethanolamine tetradecanoyl + H2O <-> H+ + Glycerophosphoethanolamine + Myristic acid  (cytosol)
   Genes: WP_194944861.1

110. Lysophospholipase L1 (2-acylglycerophosphoethanolamine, n-C12:0) (periplasm), EC 3.1.1.5
   1-Acyl-sn-glycero-3-phosphoethanolamine dodecanoyl + H2O <-> H+ + Glycerophosphoethanolamine + ddca  (cytosol)
   Genes: WP_194944861.1

111. Lysophospholipase L1 (2-acylglycerophosphoethanolamine, n-C16:0) (periplasm), EC 3.1.1.5
   1-Acyl-sn-glycero-3-phosphoethanolamine hexadecanoyl + H2O <-> H+ + Palmitate + Glycerophosphoethanolamine  (cytosol)
   Genes: WP_194944861.1

112. Lysophospholipase L1 (2-acylglycerophosphoglycerol, n-C16:0) (periplasm), EC 3.1.1.5
   1-Acyl-sn-glycero-3-phosphoglycerol hexadecanoyl + H2O <-> H+ + Palmitate + Glycerophosphoglycerol  (cytosol)
   Genes: WP_194944861.1

113. Lysophospholipase L2 (2-acylglycerophosphoglycerol, n-C16:0), EC 3.1.1.5
   H2O + 2-Acyl-sn-glycero-3-phosphoglycerol hexadecanoyl <-> H+ + Palmitate + Glycerophosphoglycerol  (cytosol)
   Genes: WP_194944861.1

114. Glycerophosphodiester phosphodiesterase (Glycerophosphoglycerol), EC 3.1.4.46
   Glycerophosphoglycerol + H2O -> Glycerol + H+ + Glycerol-3-phosphate  (cytosol)
   Genes: WP_089959870.1 or WP_089953760.1

115. Lysophospholipase L1 (2-acylglycerophosphoglycerol, n-C16:1) (periplasm), EC 3.1.1.5
   1-Acyl-sn-glycero-3-phosphoglycerol hexadec-9-enoyl + H2O <-> H+ + Glycerophosphoglycerol + hexadecenoate  (cytosol)
   Genes: WP_194944861.1

116. Lysophospholipase L2 (2-acylglycerophosphoglycerol, n-C12:0), EC 3.1.1.5
   2-Acyl-sn-glycero-3-phosphoglycerol dodecanoyl + H2O <-> H+ + ddca + Glycerophosphoglycerol  (cytosol)
   Genes: WP_194944861.1

117. Lysophospholipase L1 (2-acylglycerophosphoglycerol, n-C12:0) (periplasm), EC 3.1.1.5
   1-Acyl-sn-glycero-3-phosphoglycerol dodecanoyl + H2O <-> H+ + ddca + Glycerophosphoglycerol  (cytosol)
   Genes: WP_194944861.1